L_lactis_NZ9000 (DriesClose/Validation-PaRMMoSaHN): NAD salvage pathway V (PNC V cycle)
Organism: an organism or community that the file does not name
6 reactions and 4 genes.

reaction | equation | compartment | EC | gene rule | PMID
ATP:nicotinamide-nucleotide adenylyltransferase | ATP + Nicotinamide ribonucleotide <-> PPi + NAD | cytosol | 2.7.7.18 | KDHFCO_07675 | -
Nicotinamide amidohydrolase | H2O + Nicotinamide -> NH3 + Niacin | cytosol | 3.5.1.19 | KDHFCO_00935 | -
Nicotinate D-ribonucleotide:diphosphate phosphoribosyltransferase | PRPP + Niacin -> PPi + Nicotinate ribonucleotide | cytosol | 6.3.4.21, 2.4.2.11 | KDHFCO_07665 | -
ATP:nicotinamide-nucleotide adenylyltransferase | ATP + Nicotinate ribonucleotide <-> PPi + Deamido-NAD | cytosol | 2.7.7.18 | KDHFCO_07675 | -
deamido-NAD+:ammonia ligase (AMP-forming) | ATP + NH3 + Deamido-NAD -> PPi + 2 H+ + NAD + AMP | cytosol | 6.3.1.5 | KDHFCO_07655 | -
nicotinic acid mononucleotide pyrophosphorylase | H2O + ATP + PRPP + Niacin -> PPi + Phosphate + H+ + ADP + Nicotinate ribonucleotide | cytosol | 6.3.4.21, 2.4.2.11 | KDHFCO_07665 | -

Genes: KDHFCO_07675, KDHFCO_07655, KDHFCO_00935, KDHFCO_07665